Primary bile acid biosynthesis in Enterococcus faecalis (strain 62)
Subsystem of Path2Models BMID000000142826, a genome-scale metabolic model of Enterococcus faecalis (strain 62). It holds 2 reactions and 2 genes.
The model assigns no subsystems; reactions are grouped by the KEGG pathway of their KEGG reaction, so a group may be only a fragment of its pathway. Arrows are two-way because the pipeline did not curate directions.

1. Glycocholate amidohydrolase (MNXR5927_i), EC 3.5.1.24
   glycocholate + H2O ⇌ glycine + cholate  (intracellular)
   Genes: EF62_0089 or EF62_0879

2. Taurocholate amidohydrolase (MNXR35763_i), EC 3.5.1.24
   H2O + Taurocholate ⇌ taurine + cholate  (intracellular)
   Genes: EF62_0089 or EF62_0879